A KEGG organism pathway
Organism: Barnesiella viscericola (Prokaryotes > Bacteria > Bacteroidota > Barnesiella)
Projected from a reference pathway through KEGG orthologs, so not all of it need apply to this organism.
Only part of this genome's gene assignments is listed here. (part 4 of 5)

[Further reactions]
  O-Phospho-L-homoserine <=> L-Threonine. O-Phospho-L-homoserine + H2O <=> L-Threonine + Orthophosphate (R01466, EC 4.2.3.1). Catalysed by threonine synthase: BARVI_06020.
  Reduced FMN <=> FMN. Reduced FMN + NAD+ <=> FMN + NADH + H+ (R05705, EC 1.5.1.39). Catalysed by FMN reductase [NAD(P)H]: BARVI_11570.
  (GalNAc)2 (GlcA)1 (S)1 <=> DWA-2. G13043 + H2O <=> DWA-2 + N-Acetylgalactosamine (R07824, EC 3.2.1.35). Catalysed by hyaluronoglucosaminidase: BARVI_02830, BARVI_04265, BARVI_06650.
  L-Serine <=> Pyruvate. L-Serine <=> Pyruvate + Ammonia (R00220, EC 4.3.1.17). Catalysed by L-serine dehydratase: BARVI_02120.
  3-Aminopropanal <=> beta-Alanine. 3-Aminopropanal + NAD+ + H2O <=> beta-Alanine + NADH + H+ (R00904, EC 1.2.1.3). Catalysed by aldehyde dehydrogenase (NAD+): BARVI_02455.
  8-Amino-7-(carboxyamino)nonanoate <=> Dethiobiotin. 8-Amino-7-(carboxyamino)nonanoate + ATP <=> Dethiobiotin + ADP + Orthophosphate (R12934, EC 6.3.3.3). Catalysed by dethiobiotin synthetase: BARVI_01495.
  Testosterone <=> Dihydrotestosterone. Dihydrotestosterone + NADP+ <=> Testosterone + NADPH + H+ (R02497, EC 1.3.1.22). Catalysed by 3-oxo-5-alpha-steroid 4-dehydrogenase 1: BARVI_09125.
  L-Arginine <=> Agmatine. L-Arginine <=> Agmatine + CO2 (R00566, EC 4.1.1.19). Catalysed by arginine decarboxylase: BARVI_09100.
  N4-Acetylaminobutanal <=> 4-Acetamidobutanoate. N4-Acetylaminobutanal + NAD+ + H2O <=> 4-Acetamidobutanoate + NADH + H+ (R05050, EC 1.2.1.3). Catalysed by aldehyde dehydrogenase (NAD+): BARVI_02455.
  1-Acyl-sn-glycerol 3-phosphate <=> Phosphatidate. Phosphatidate + CoA <=> 1-Acyl-sn-glycerol 3-phosphate + Acyl-CoA (R02241, EC 2.3.1.51). Catalysed by 1-acyl-sn-glycerol-3-phosphate acyltransferase: BARVI_00850.
  2,5-Dioxopentanoate <=> 2-Oxoglutarate. 2,5-Dioxopentanoate + NADP+ + H2O <=> 2-Oxoglutarate + NADPH + H+ (R00264, EC 1.2.1.3). Catalysed by aldehyde dehydrogenase (NAD+): BARVI_02455.
  (S)-1-Pyrroline-5-carboxylate <=> L-Proline. L-Proline + NAD+ <=> (S)-1-Pyrroline-5-carboxylate + NADH + H+ (R01248, EC 1.5.1.2). Catalysed by pyrroline-5-carboxylate reductase: BARVI_09370.
  L-Glutamate <=> 4-Aminobutanoate. L-Glutamate <=> 4-Aminobutanoate + CO2 (R00261, EC 4.1.1.15). Catalysed by glutamate decarboxylase: BARVI_11535.
  alpha-D-Glucose 6-phosphate <=> D-Glucose 1-phosphate. D-Glucose 1-phosphate <=> alpha-D-Glucose 6-phosphate (R00959, EC 5.4.2.2). Catalysed by phosphoglucomutase: BARVI_04435.
  L-Arogenate <=> L-Phenylalanine. L-Arogenate <=> L-Phenylalanine + H2O + CO2 (R00691, EC 4.2.1.51). Catalysed by prephenate dehydratase: BARVI_12850.
  Hexadecanoic acid <=> Palmitoyl-CoA. ATP + Hexadecanoic acid + CoA <=> AMP + Palmitoyl-CoA + Diphosphate (R01280, EC 6.2.1.3). Catalysed by long-chain-fatty-acid---CoA ligase: BARVI_01640, BARVI_08220, BARVI_09235.
  Ubiquinone + NADH + H+ => Ubiquinol + NAD+. Ubiquinone + NADH + H+ + 4 H+ <=> Ubiquinol + NAD+ + 4 H+ (R11945, EC 7.1.1.2). Catalysed by NADH-quinone oxidoreductase subunit A: BARVI_09905; NADH-quinone oxidoreductase subunit B: BARVI_09910; NADH-quinone oxidoreductase subunit H: BARVI_09920; NADH-quinone oxidoreductase subunit I: BARVI_09965; NADH-quinone oxidoreductase subunit J: BARVI_09970; NADH-quinone oxidoreductase subunit K: BARVI_09975; NADH-quinone oxidoreductase subunit L: BARVI_09980; NADH-quinone oxidoreductase subunit M: BARVI_09985; NADH-quinone oxidoreductase subunit N: BARVI_09990; NADH-quinone oxidoreductase subunit C/D: BARVI_09915.
  D-Ribose 5-phosphate <=> 5-Phospho-alpha-D-ribose 1-diphosphate. ATP + D-Ribose 5-phosphate <=> AMP + 5-Phospho-alpha-D-ribose 1-diphosphate (R01049, EC 2.7.6.1). Catalysed by ribose-phosphate pyrophosphokinase: BARVI_04550.
  2-Oxoadipate <=> Glutaryl-CoA. 2-Oxoadipate + CoA + NAD+ <=> Glutaryl-CoA + CO2 + NADH + H+ (R01933, EC 1.2.1.-). Catalysed by dihydrolipoyl dehydrogenase: BARVI_01845.
  Malonyl-[acyl-carrier protein] + Hexadecanoyl-[acp] <=> 3-Oxostearoyl-[acp]. Hexadecanoyl-[acp] + Malonyl-[acyl-carrier protein] <=> 3-Oxostearoyl-[acp] + Acyl-carrier protein + CO2 (R07762, EC 2.3.1.179). Catalysed by 3-oxoacyl-[acyl-carrier-protein] synthase II: BARVI_06975.
  3-Oxostearoyl-[acp] <=> (3R)-3-Hydroxyoctadecanoyl-[acyl-carrier protein]. 3-Oxostearoyl-[acp] + NADPH + H+ <=> (3R)-3-Hydroxyoctadecanoyl-[acyl-carrier protein] + NADP+ (R07763, EC 1.1.1.100). Catalysed by 3-oxoacyl-[acyl-carrier protein] reductase: BARVI_11365.
  (2E)-Octadecenoyl-[acp] <=> Octadecanoyl-[acyl-carrier protein]. (2E)-Octadecenoyl-[acp] + NADH + H+ <=> Octadecanoyl-[acyl-carrier protein] + NAD+ (R07765, EC 1.3.1.9). Catalysed by enoyl-[acyl-carrier protein] reductase I: BARVI_04715.
  Octanoic acid <=> [Lipoyl-carrier protein E2]-N6-octanoyl-L-lysine. ATP + Octanoic acid + Lipoyl-carrier protein E2 <=> [Lipoyl-carrier protein E2]-N6-octanoyl-L-lysine + AMP + Diphosphate (R12429, EC 6.3.1.20). Catalysed by lipoate---protein ligase: BARVI_01820.
  Propanoyl-CoA <=> Propanoyl phosphate. Propanoyl-CoA + Orthophosphate <=> Propanoyl phosphate + CoA (R00921, EC 2.3.1.8). Catalysed by phosphate acetyltransferase: BARVI_10040.
  L-Glutamate <=> L-Glutamine. L-Glutamine + H2O <=> L-Glutamate + Ammonia (R00256, EC 3.5.1.2, 6.3.5.5). Catalysed by glutaminase: BARVI_11540; carbamoyl-phosphate synthase large subunit: BARVI_00795; carbamoyl-phosphate synthase small subunit: BARVI_00800.
  2-Oxoglutaramate <=> 2-Oxoglutarate. 2-Oxoglutaramate + H2O <=> 2-Oxoglutarate + Ammonia (R00269, EC 3.5.1.3). Catalysed by omega-amidase: BARVI_01875.
  L-Glutamate <=> D-Glutamate (R00260, EC 5.1.1.3). Catalysed by glutamate racemase: BARVI_11000.
  2-Oxoglutarate <=> L-Glutamate. 2 L-Glutamate + NADP+ <=> L-Glutamine + 2-Oxoglutarate + NADPH + H+ (R00114, EC 1.4.1.13). Catalysed by glutamate synthase (NADPH) large chain: BARVI_00305; glutamate synthase (NADPH) small chain: gltD, BARVI_04725.
  (4R)-4-Hydroxy-2-oxoglutarate <=> L-erythro-4-Hydroxyglutamate. L-erythro-4-Hydroxyglutamate + 2-Oxoglutarate <=> (4R)-4-Hydroxy-2-oxoglutarate + L-Glutamate (R05052, EC 2.6.1.1). Catalysed by aspartate aminotransferase: BARVI_01270, BARVI_05900.
  Glycine <=> L-2-Amino-3-oxobutanoic acid. Acetyl-CoA + Glycine <=> CoA + L-2-Amino-3-oxobutanoic acid (R00371, EC 2.3.1.29). Catalysed by glycine C-acetyltransferase: BARVI_07135.
  Ammonia <=> Hydroxylamine. Ammonia + NAD+ + H2O <=> Hydroxylamine + NADH + H+ (R00143, EC 1.7.99.1). Catalysed by hydroxylamine reductase: BARVI_10550.
  Acetate <=> Acetyl adenylate. ATP + Acetate <=> Diphosphate + Acetyl adenylate (R00316, EC 6.2.1.1). Catalysed by acetyl-CoA synthetase: BARVI_08585.
  Acetyl adenylate <=> Acetyl-CoA. Acetyl adenylate + CoA <=> AMP + Acetyl-CoA (R00236, EC 6.2.1.1). Catalysed by acetyl-CoA synthetase: BARVI_08585.
  Acetaldehyde <=> Acetate. Acetaldehyde + NAD+ + H2O <=> Acetate + NADH + H+ (R00710, EC 1.2.1.3). Catalysed by aldehyde dehydrogenase (NAD+): BARVI_02455.
  alpha-D-Ribose 1,2-cyclic phosphate 5-phosphate <=> D-Ribose 1,5-bisphosphate. alpha-D-Ribose 1,2-cyclic phosphate 5-phosphate + H2O <=> D-Ribose 1,5-bisphosphate (R10205, EC 3.1.4.55). Catalysed by phosphoribosyl 1,2-cyclic phosphate phosphodiesterase: BARVI_01460.
  Pyruvate <=> L-Cysteine. L-Cysteine + H2O <=> Hydrogen sulfide + Pyruvate + Ammonia (R00782, EC 4.4.1.13). Catalysed by cysteine-S-conjugate beta-lyase: BARVI_02875.
  L-Cystine <=> Thiocysteine. L-Cystine + H2O <=> Pyruvate + Ammonia + Thiocysteine (R02408, EC 4.4.1.13). Catalysed by cysteine-S-conjugate beta-lyase: BARVI_02875.
  L-Cysteate <=> 3-Sulfopyruvate. L-Cysteate + 2-Oxoglutarate <=> 3-Sulfopyruvate + L-Glutamate (R02433, EC 2.6.1.1). Catalysed by aspartate aminotransferase: BARVI_01270, BARVI_05900.
  D-Alanine <=> D-Alanyl-D-alanine. ATP + 2 D-Alanine <=> ADP + Orthophosphate + D-Alanyl-D-alanine (R01150, EC 6.3.2.4). Catalysed by D-alanine-D-alanine ligase: BARVI_05185.
  3-Sulfinylpyruvate <=> 3-Sulfino-L-alanine. 3-Sulfino-L-alanine + 2-Oxoglutarate <=> 3-Sulfinylpyruvate + L-Glutamate (R02619, EC 2.6.1.1). Catalysed by aspartate aminotransferase: BARVI_01270, BARVI_05900.
  3-Sulfino-L-alanine <=> Hypotaurine. 3-Sulfino-L-alanine <=> Hypotaurine + CO2 (R02466, EC 4.1.1.15). Catalysed by glutamate decarboxylase: BARVI_11535.
  Taurine <=> L-Cysteate. L-Cysteate <=> Taurine + CO2 (R01682, EC 4.1.1.15). Catalysed by glutamate decarboxylase: BARVI_11535.
  Mercaptopyruvate <=> L-Cysteine. L-Cysteine + 2-Oxoglutarate <=> Mercaptopyruvate + Glutamate (R00896, EC 2.6.1.1). Catalysed by aspartate aminotransferase: BARVI_01270, BARVI_05900.
  Phosphoenolpyruvate <=> Pyruvate. Nucleoside triphosphate + Pyruvate <=> NDP + Phosphoenolpyruvate (R02320, EC 2.7.1.40). Catalysed by pyruvate kinase: BARVI_07180.
  Oxaloacetate <=> L-Aspartate. L-Aspartate + H2O + Oxygen <=> Oxaloacetate + Ammonia + Hydrogen peroxide (R00357, EC 1.4.3.16). Catalysed by L-aspartate oxidase: BARVI_07515.
  Oxaloacetate <=> Pyruvate. Oxaloacetate + 2 Sodium cation <=> Pyruvate + CO2 + 2 Sodium cation (R12212, EC 7.2.4.2). Catalysed by carboxybiotin decarboxylase: BARVI_04500.
  Glyoxylate <=> Glycolate. Glycolate + NAD+ <=> Glyoxylate + NADH + H+ (R00717, EC 1.1.1.29). Catalysed by glycerate dehydrogenase: BARVI_01810.
  2-Oxoglutarate <=> Succinyl-CoA. 2-Oxoglutarate + CoA + NAD+ <=> Succinyl-CoA + CO2 + NADH + H+ (R08549, EC 1.2.1.105). Catalysed by dihydrolipoyl dehydrogenase: BARVI_01845.
  D-Glutamate <=> D-Glutamine. D-Glutamine + H2O <=> D-Glutamate + Ammonia (R01579, EC 3.5.1.2). Catalysed by glutaminase: BARVI_11540.
  (S)-Methylmalonate semialdehyde <=> Methylmalonate. (S)-Methylmalonate semialdehyde + NAD+ + H2O <=> Methylmalonate + NADH + H+ (R03869, EC 1.2.1.3). Catalysed by aldehyde dehydrogenase (NAD+): BARVI_02455.
  (9Z,12Z,15Z)-Octadecatrienoic acid <=> Phosphatidylcholine. Phosphatidylcholine + H2O <=> 1-Acyl-sn-glycero-3-phosphocholine + (9Z,12Z,15Z)-Octadecatrienoic acid (R07859, EC 3.1.1.4). Catalysed by phospholipase A1/A2: BARVI_07925.
  (9Z,12Z,15Z)-Octadecatrienoic acid <=> Phosphatidylcholine. Phosphatidylcholine + H2O <=> 2-Acyl-sn-glycero-3-phosphocholine + (9Z,12Z,15Z)-Octadecatrienoic acid (R07860, EC 3.1.1.32). Catalysed by phospholipase A1/A2: BARVI_07925.
  Mandelonitrile <=> Prunasin. Prunasin + H2O <=> Mandelonitrile + D-Glucose (R02558, EC 3.2.1.21). Catalysed by beta-glucosidase: BARVI_04485, BARVI_08480, BARVI_08530, BARVI_10635, BARVI_10640, BARVI_11735, BARVI_12790.
  Prunasin <=> Amygdalin. Prunasin + D-Glucose <=> Amygdalin + H2O (R02985, EC 3.2.1.21). Catalysed by beta-glucosidase: BARVI_04485, BARVI_08480, BARVI_08530, BARVI_10635, BARVI_10640, BARVI_11735, BARVI_12790.
  Quercetin <=> Isoquercitrin. Isoquercitrin + H2O <=> Quercetin + beta-D-Glucose (R13065, EC 3.2.1.21). Catalysed by beta-glucosidase: BARVI_04485, BARVI_08480, BARVI_08530, BARVI_10635, BARVI_10640, BARVI_11735, BARVI_12790.
  Glycerone phosphate <=> Methylglyoxal. Glycerone phosphate <=> Methylglyoxal + Orthophosphate (R01016, EC 4.2.3.3). Catalysed by methylglyoxal synthase: BARVI_01040.
  D-Fructose 6-phosphate <=> D-Fructose 1,6-bisphosphate. Diphosphate + D-Fructose 6-phosphate <=> Orthophosphate + D-Fructose 1,6-bisphosphate (R00764, EC 2.7.1.90). Catalysed by diphosphate-dependent phosphofructokinase: BARVI_05695.
  GTP <=> Guanosine 3'-diphosphate 5'-triphosphate. ATP + GTP <=> AMP + Guanosine 3'-diphosphate 5'-triphosphate (R00429, EC 2.7.6.5). Catalysed by GTP diphosphokinase / guanosine-3',5'-bis(diphosphate) 3'-diphosphatase: BARVI_02100, BARVI_05845.
  Guanosine 3'-diphosphate 5'-triphosphate <=> Guanosine 3',5'-bis(diphosphate). Guanosine 3'-diphosphate 5'-triphosphate + H2O <=> Guanosine 3',5'-bis(diphosphate) + Orthophosphate (R03409, EC 3.6.1.11, 3.6.1.40). Catalysed by exopolyphosphatase / guanosine-5'-triphosphate,3'-diphosphate pyrophosphatase: BARVI_04635.
  Guanosine 3',5'-bis(diphosphate) <=> GDP. Guanosine 3',5'-bis(diphosphate) + H2O <=> GDP + Diphosphate (R00336, EC 3.1.7.2). Catalysed by GTP diphosphokinase / guanosine-3',5'-bis(diphosphate) 3'-diphosphatase: BARVI_02100, BARVI_05845.
  GDP <=> GTP. GTP + Pyruvate <=> GDP + Phosphoenolpyruvate (R00430, EC 2.7.1.40). Catalysed by pyruvate kinase: BARVI_07180.
  GTP <=> 3',5'-Cyclic GMP. GTP <=> 3',5'-Cyclic GMP + Diphosphate (R00434, EC 4.6.1.1). Catalysed by adenylate cyclase: BARVI_02055.
  Guanine <=> GMP. GMP + Diphosphate <=> Guanine + 5-Phospho-alpha-D-ribose 1-diphosphate (R01229, EC 2.4.2.8). Catalysed by hypoxanthine phosphoribosyltransferase: BARVI_06295.
  Xanthine <=> Xanthosine 5'-phosphate. Xanthosine 5'-phosphate + Diphosphate <=> Xanthine + 5-Phospho-alpha-D-ribose 1-diphosphate (R02142, EC 2.4.2.8). Catalysed by hypoxanthine phosphoribosyltransferase: BARVI_06295.
  Xanthosine 5'-phosphate <=> Xanthosine. Xanthosine 5'-phosphate + H2O <=> Xanthosine + Orthophosphate (R02719, EC 3.1.3.5). Catalysed by 5'-nucleotidase: BARVI_09655; 5'/3'-nucleotidase: BARVI_09400.
  Xanthosine <=> Xanthine. Xanthosine + Orthophosphate <=> Xanthine + alpha-D-Ribose 1-phosphate (R02297, EC 2.4.2.1). Catalysed by purine-nucleoside phosphorylase: BARVI_04055.
  dGTP <=> dGMP. dGTP + H2O <=> dGMP + Diphosphate (R01855, EC 3.6.1.-). Catalysed by XTP/dITP diphosphohydrolase: BARVI_07595.
  dGTP <=> Deoxyguanosine. dGTP + H2O <=> Deoxyguanosine + Triphosphate (R01856, EC 3.1.5.1). Catalysed by dGTPase: BARVI_08130.
  Deoxyguanosine <=> dGMP. dGMP + H2O <=> Deoxyguanosine + Orthophosphate (R01968, EC 3.1.3.5). Catalysed by 5'-nucleotidase: BARVI_09655; 5'/3'-nucleotidase: BARVI_09400.
  Deoxyguanosine <=> Guanine. Deoxyguanosine + Orthophosphate <=> Guanine + 2-Deoxy-D-ribose 1-phosphate (R01969, EC 2.4.2.1). Catalysed by purine-nucleoside phosphorylase: BARVI_04055.
  GTP <=> dGTP. GTP + Formate <=> dGTP + CO2 + H2O (R11633, EC 1.1.98.6). Catalysed by ribonucleoside-triphosphate reductase (formate): BARVI_07795.
  Dihydrofolate <=> Folate. Dihydrofolate + NAD+ <=> Folate + NADH + H+ (R02235, EC 1.5.1.3). Catalysed by dihydrofolate reductase: BARVI_08550.
  Folate <=> Tetrahydrofolate. Tetrahydrofolate + 2 NAD+ <=> Folate + 2 NADH + 2 H+ (R00937, EC 1.5.1.3). Catalysed by dihydrofolate reductase: BARVI_08550.
  Folinic acid <=> 5,10-Methenyltetrahydrofolate. ATP + Folinic acid + H+ <=> ADP + Orthophosphate + 5,10-Methenyltetrahydrofolate (R02301, EC 6.3.3.2). Catalysed by 5-formyltetrahydrofolate cyclo-ligase: BARVI_02185.
  Tetrahydrofolate <=> 10-Formyltetrahydrofolate. L-Methionyl-tRNA + 10-Formyltetrahydrofolate <=> Tetrahydrofolate + N-Formylmethionyl-tRNA (R03940, EC 2.1.2.9). Catalysed by methionyl-tRNA formyltransferase: BARVI_04585.
  Tetrahydrofolate <=> 5,10-Methenyltetrahydrofolate. 5'-Phosphoribosylglycinamide + 5,10-Methenyltetrahydrofolate + H2O <=> 5'-Phosphoribosyl-N-formylglycinamide + Tetrahydrofolate (R04326, EC 2.1.2.2). Catalysed by phosphoribosylglycinamide formyltransferase 1: BARVI_06615.
  Folate <=> Tetrahydrofolate. Tetrahydrofolate + 2 NADP+ <=> Folate + 2 NADPH + 2 H+ (R00940, EC 1.5.1.3). Catalysed by dihydrofolate reductase: BARVI_08550.
  Dihydrofolate <=> Folate. Dihydrofolate + NADP+ <=> Folate + NADPH + H+ (R02236, EC 1.5.1.3). Catalysed by dihydrofolate reductase: BARVI_08550.
  L-Methionine <=> Methanethiol. O-Acetyl-L-homoserine + Methanethiol <=> L-Methionine + Acetate (R00651, EC 2.5.1.49). Catalysed by O-acetylhomoserine (thiol)-lyase: BARVI_05995.
  AMP <=> Adenine. AMP + H2O <=> Adenine + D-Ribose 5-phosphate (R00182, EC 3.2.2.4). Catalysed by AMP nucleosidase: BARVI_01065.
  Adenosine <=> Adenine. Adenosine + Orthophosphate <=> Adenine + alpha-D-Ribose 1-phosphate (R01561, EC 2.4.2.1). Catalysed by purine-nucleoside phosphorylase: BARVI_04055; purine-nucleoside/S-methyl-5'-thioadenosine phosphorylase / adenosine deaminase: BARVI_06275.
  AMP <=> Adenine. AMP + Diphosphate <=> Adenine + 5-Phospho-alpha-D-ribose 1-diphosphate (R00190, EC 2.4.2.7). Catalysed by adenine phosphoribosyltransferase: BARVI_07485.
  ATP <=> 3',5'-Cyclic AMP. ATP <=> 3',5'-Cyclic AMP + Diphosphate (R00089, EC 4.6.1.1). Catalysed by adenylate cyclase: BARVI_02055.
  dATP <=> dADP. dATP + Pyruvate <=> dADP + Phosphoenolpyruvate (R01138, EC 2.7.1.40). Catalysed by pyruvate kinase: BARVI_07180.
  dADP <=> dAMP. ATP + dAMP <=> ADP + dADP (R01547, EC 2.7.4.3). Catalysed by adenylate kinase: BARVI_06290.
  dAMP <=> Deoxyadenosine. dAMP + H2O <=> Deoxyadenosine + Orthophosphate (R02088, EC 3.1.3.5). Catalysed by 5'-nucleotidase: BARVI_09655; 5'/3'-nucleotidase: BARVI_09400.
  Deoxyadenosine <=> Adenine. Deoxyadenosine + Orthophosphate <=> Adenine + 2-Deoxy-D-ribose 1-phosphate (R02557, EC 2.4.2.1). Catalysed by purine-nucleoside phosphorylase: BARVI_04055.
  ATP <=> dATP. ATP + Formate <=> dATP + CO2 + H2O (R11634, EC 1.1.98.6). Catalysed by ribonucleoside-triphosphate reductase (formate): BARVI_07795.
  Cob(I)yrinate a,c diamide <=> Adenosyl cobyrinate a,c diamide. Cob(I)yrinate a,c diamide + ATP <=> Adenosyl cobyrinate a,c diamide + Triphosphate (R05220, EC 2.5.1.17). Catalysed by cob(I)alamin adenosyltransferase: BARVI_06795.
  1-(5'-Phosphoribosyl)-5-amino-4-imidazolecarboxamide <=> 5-Amino-4-imidazolecarboxyamide. 1-(5'-Phosphoribosyl)-5-amino-4-imidazolecarboxamide + Diphosphate <=> 5-Amino-4-imidazolecarboxyamide + 5-Phospho-alpha-D-ribose 1-diphosphate (R04378, EC 2.4.2.7). Catalysed by adenine phosphoribosyltransferase: BARVI_07485.
  Hypoxanthine <=> Deoxyinosine. Deoxyinosine + Orthophosphate <=> Hypoxanthine + 2-Deoxy-D-ribose 1-phosphate (R02748, EC 2.4.2.1). Catalysed by purine-nucleoside phosphorylase: BARVI_04055.
  IMP <=> Hypoxanthine. IMP + Diphosphate <=> Hypoxanthine + 5-Phospho-alpha-D-ribose 1-diphosphate (R01132, EC 2.4.2.8). Catalysed by hypoxanthine phosphoribosyltransferase: BARVI_06295.
  Dimethylallyl diphosphate <=> tRNA containing 6-isopentenyladenosine. Dimethylallyl diphosphate + tRNA adenine <=> Diphosphate + tRNA containing 6-isopentenyladenosine (R01122, EC 2.5.1.75). Catalysed by tRNA dimethylallyltransferase: BARVI_04670, BARVI_12645.
  D-Fructose <=> D-Fructose 6-phosphate. ATP + D-Fructose <=> ADP + D-Fructose 6-phosphate (R00760, EC 2.7.1.4). Catalysed by fructokinase: BARVI_03230, BARVI_07110.
  D-Fructose 1-phosphate <=> Glycerone phosphate. D-Fructose 1-phosphate <=> Glycerone phosphate + D-Glyceraldehyde (R02568, EC 4.1.2.13). Catalysed by fructose-bisphosphate aldolase, class II: BARVI_09105.
  alpha-D-Glucose <=> beta-D-Glucose (R01602, EC 5.1.3.3). Catalysed by aldose 1-epimerase: BARVI_00625, BARVI_02945, BARVI_06000, BARVI_10645, BARVI_11730.
  beta-D-Glucose <=> beta-D-Glucose 6-phosphate. ATP + beta-D-Glucose <=> ADP + beta-D-Glucose 6-phosphate (R01600, EC 2.7.1.2). Catalysed by glucokinase: BARVI_04720.
  alpha-D-Glucose <=> Dextrin. Dextrin + H2O <=> D-Glucose + Dextrin (R01791, EC 3.2.1.3). Catalysed by glucan 1,4-alpha-glucosidase: BARVI_10590, BARVI_11740, BARVI_12960.
  CMP <=> Cytidine. CMP + H2O <=> Cytidine + Orthophosphate (R00511, EC 3.1.3.5). Catalysed by 5'-nucleotidase: BARVI_09655; 5'/3'-nucleotidase: BARVI_09400.
  Cytidine <=> Uridine. Cytidine + H2O <=> Uridine + Ammonia (R01878, EC 3.5.4.5). Catalysed by cytidine deaminase: BARVI_05980.
  CMP <=> Cytidine. ATP + Cytidine <=> ADP + CMP (R00513, EC 2.7.1.48). Catalysed by uridine kinase: BARVI_07310, BARVI_10760.
  CMP <=> Cytidine. UTP + Cytidine <=> UDP + CMP (R00516). Catalysed by uridine kinase: BARVI_07310, BARVI_10760.
  CMP <=> Cytidine. GTP + Cytidine <=> GDP + CMP (R00517, EC 2.7.1.48). Catalysed by uridine kinase: BARVI_07310, BARVI_10760.
  CMP <=> Cytidine. dATP + Cytidine <=> dADP + CMP (R01548). Catalysed by uridine kinase: BARVI_07310, BARVI_10760.
  CMP <=> Cytidine. dGTP + Cytidine <=> dGDP + CMP (R02091). Catalysed by uridine kinase: BARVI_07310, BARVI_10760.
  CMP <=> Cytidine. dCTP + Cytidine <=> dCDP + CMP (R02371). Catalysed by uridine kinase: BARVI_07310, BARVI_10760.
  CMP <=> Cytidine. dUTP + Cytidine <=> dUDP + CMP (R02372). Catalysed by uridine kinase: BARVI_07310, BARVI_10760.
  CDP <=> CMP. ATP + CMP <=> ADP + CDP (R00512, EC 2.7.4.25). Catalysed by CMP/dCMP kinase: BARVI_05820.
  dUMP <=> dCMP. dCMP + H2O <=> dUMP + Ammonia (R01663, EC 3.5.4.12). Catalysed by dCMP deaminase: BARVI_02175.
  dUTP <=> UTP. UTP + Formate <=> dUTP + CO2 + H2O (R11635, EC 1.1.98.6). Catalysed by ribonucleoside-triphosphate reductase (formate): BARVI_07795.
  CTP <=> dCTP. CTP + Formate <=> dCTP + CO2 + H2O (R11636, EC 1.1.98.6). Catalysed by ribonucleoside-triphosphate reductase (formate): BARVI_07795.
  Glutaconyl-1-CoA <=> Crotonoyl-CoA. Glutaconyl-1-CoA <=> Crotonoyl-CoA + CO2 (R03028, EC 1.3.8.6, 7.2.4.5). Catalysed by carboxybiotin decarboxylase: BARVI_04500.
  L-Serine <=> Dehydroalanine. L-Serine <=> Dehydroalanine + H2O (R00590, EC 4.3.1.17). Catalysed by L-serine dehydratase: BARVI_02120.
  L-Serine <=> 5,10-Methylenetetrahydromethanopterin. L-Serine + 5,6,7,8-Tetrahydromethanopterin <=> 5,10-Methylenetetrahydromethanopterin + Glycine + H2O (R09099, EC 2.1.2.1). Catalysed by glycine hydroxymethyltransferase: glyA.
  Chitobiose <=> N-Acetyl-D-glucosamine. Chitobiose + H2O <=> 2 N-Acetyl-D-glucosamine (R00022, EC 3.2.1.52). Catalysed by hexosaminidase: BARVI_03050, BARVI_04275, BARVI_04280, BARVI_08120.
  Hydroxyproline <=> L-1-Pyrroline-3-hydroxy-5-carboxylate. Hydroxyproline + NAD+ <=> L-1-Pyrroline-3-hydroxy-5-carboxylate + NADH + H+ (R03291, EC 1.5.1.2). Catalysed by pyrroline-5-carboxylate reductase: BARVI_09370.
  Hydroxyproline <=> L-1-Pyrroline-3-hydroxy-5-carboxylate. Hydroxyproline + NADP+ <=> L-1-Pyrroline-3-hydroxy-5-carboxylate + NADPH + H+ (R03293, EC 1.5.1.2). Catalysed by pyrroline-5-carboxylate reductase: BARVI_09370.
  alpha-D-Ribose 1-phosphate <=> D-Ribose 5-phosphate (R01057, EC 5.4.2.2). Catalysed by phosphoglucomutase: BARVI_04435.
  UMP <=> Uridine. UMP + H2O <=> Uridine + Orthophosphate (R00963, EC 3.1.3.5). Catalysed by 5'-nucleotidase: BARVI_09655; 5'/3'-nucleotidase: BARVI_09400.
  UMP <=> Uracil. UMP + Diphosphate <=> Uracil + 5-Phospho-alpha-D-ribose 1-diphosphate (R00966, EC 2.4.2.9). Catalysed by uracil phosphoribosyltransferase: BARVI_07840.
  UMP <=> Uridine. UTP + Uridine <=> UDP + UMP (R00967). Catalysed by uridine kinase: BARVI_07310, BARVI_10760.
  UMP <=> Uridine. GTP + Uridine <=> GDP + UMP (R00968, EC 2.7.1.48). Catalysed by uridine kinase: BARVI_07310, BARVI_10760.
  UMP <=> Uridine. ITP + Uridine <=> IDP + UMP (R00970). Catalysed by uridine kinase: BARVI_07310, BARVI_10760.
  UMP <=> Uridine. dGTP + Uridine <=> dGDP + UMP (R01880). Catalysed by uridine kinase: BARVI_07310, BARVI_10760.
  UMP <=> Uridine. dTTP + Uridine <=> dTDP + UMP (R02097). Catalysed by uridine kinase: BARVI_07310, BARVI_10760.
  UMP <=> Uridine. dCTP + Uridine <=> dCDP + UMP (R02327). Catalysed by uridine kinase: BARVI_07310, BARVI_10760.
  UMP <=> Uridine. dUTP + Uridine <=> dUDP + UMP (R02332). Catalysed by uridine kinase: BARVI_07310, BARVI_10760.
  Thiamin diphosphate <=> Thiamin monophosphate. Thiamin diphosphate + H2O <=> Thiamin monophosphate + Orthophosphate (R00615, EC 3.6.1.-). Catalysed by ribosome biogenesis GTPase / thiamine phosphate phosphatase: BARVI_09430.
  Thiamin diphosphate <=> Thiamin triphosphate. Thiamin diphosphate + ADP <=> Thiamin triphosphate + AMP (R11319, EC 2.7.4.3). Catalysed by adenylate kinase: BARVI_06290.
  2-Polyprenyl-6-methoxy-1,4-benzoquinone <=> 2-Polyprenyl-3-methyl-6-methoxy-1,4-benzoquinone. 2-Polyprenyl-6-methoxy-1,4-benzoquinone + S-Adenosyl-L-methionine <=> 2-Polyprenyl-3-methyl-6-methoxy-1,4-benzoquinone + S-Adenosyl-L-homocysteine (R08774). Catalysed by demethylmenaquinone methyltransferase / 2-methoxy-6-polyprenyl-1,4-benzoquinol methylase: BARVI_05740.
  Links Ubiquinol and Ubiquinone. 2 Ubiquinol + Oxygen + 4 H+ <=> 2 Ubiquinone + 2 H2O + 4 H+ (R11325, EC 7.1.1.7). Catalysed by cytochrome bd ubiquinol oxidase subunit I: BARVI_06245; cytochrome bd ubiquinol oxidase subunit II: BARVI_06250.
  Carboxynorspermidine <=> Norspermidine. Carboxynorspermidine <=> Norspermidine + CO2 (R09082, EC 4.1.1.96). Catalysed by carboxynorspermidine decarboxylase: BARVI_02475.
  meso-2,6-Diaminoheptanedioate <=> UDP-N-acetylmuramoyl-L-alanyl-gamma-D-glutamyl-meso-2,6-diaminopimelate. ATP + UDP-N-acetylmuramoyl-L-alanyl-D-glutamate + meso-2,6-Diaminoheptanedioate <=> ADP + Orthophosphate + UDP-N-acetylmuramoyl-L-alanyl-gamma-D-glutamyl-meso-2,6-diaminopimelate (R02788, EC 6.3.2.13). Catalysed by UDP-N-acetylmuramoyl-L-alanyl-D-glutamate--2,6-diaminopimelate ligase: BARVI_06730.
  UDP-N-acetylmuramoyl-L-alanyl-gamma-D-glutamyl-meso-2,6-diaminopimelate <=> UDP-N-acetylmuramoyl-L-alanyl-D-glutamyl-6-carboxy-L-lysyl-D-alanyl-D-alanine. ATP + UDP-N-acetylmuramoyl-L-alanyl-gamma-D-glutamyl-meso-2,6-diaminopimelate + D-Alanyl-D-alanine <=> ADP + Orthophosphate + UDP-N-acetylmuramoyl-L-alanyl-D-glutamyl-6-carboxy-L-lysyl-D-alanyl-D-alanine (R04617, EC 6.3.2.10). Catalysed by Alr-MurF fusion protein: BARVI_05300; UDP-N-acetylmuramoyl-tripeptide--D-alanyl-D-alanine ligase: BARVI_05180.
  UDP-N-acetylmuramoyl-L-alanyl-D-glutamyl-6-carboxy-L-lysyl-D-alanyl-D-alanine <=> Undecaprenyl-diphospho-N-acetylmuramoyl-L-alanyl-D-glutamyl-meso-2,6-diaminopimeloyl-D-alanyl-D-alanine. UDP-N-acetylmuramoyl-L-alanyl-D-glutamyl-6-carboxy-L-lysyl-D-alanyl-D-alanine + di-trans,poly-cis-Undecaprenyl phosphate <=> UMP + Undecaprenyl-diphospho-N-acetylmuramoyl-L-alanyl-D-glutamyl-meso-2,6-diaminopimeloyl-D-alanyl-D-alanine (R05630, EC 2.7.8.13). Catalysed by phospho-N-acetylmuramoyl-pentapeptide-transferase: BARVI_06725.
  Undecaprenyl-diphospho-N-acetylmuramoyl-L-alanyl-D-glutamyl-meso-2,6-diaminopimeloyl-D-alanyl-D-alanine <=> Undecaprenyl-diphospho-N-acetylmuramoyl-(N-acetylglucosamine)-L-alanyl-D-glutamyl-meso-2,6-diaminopimeloyl-D-alanyl-D-alanine. Undecaprenyl-diphospho-N-acetylmuramoyl-L-alanyl-D-glutamyl-meso-2,6-diaminopimeloyl-D-alanyl-D-alanine + UDP-N-acetyl-alpha-D-glucosamine <=> Undecaprenyl-diphospho-N-acetylmuramoyl-(N-acetylglucosamine)-L-alanyl-D-glutamyl-meso-2,6-diaminopimeloyl-D-alanyl-D-alanine + UDP (R05032, EC 2.4.1.227). Catalysed by UDP-N-acetylglucosamine--N-acetylmuramyl-(pentapeptide) pyrophosphoryl-undecaprenol N-acetylglucosamine transferase: BARVI_06710.
  Sucrose <=> D-Glucose + D-Fructose. Sucrose + H2O <=> D-Fructose + D-Glucose (R00801, EC 3.2.1.20). Catalysed by alpha-glucosidase: BARVI_01355, BARVI_11795, BARVI_12955.
  Cellobiose <=> D-Glucose. Cellobiose + H2O <=> 2 D-Glucose (R00306, EC 3.2.1.21). Catalysed by beta-glucosidase: BARVI_04485, BARVI_08480, BARVI_08530, BARVI_10635, BARVI_10640, BARVI_11735, BARVI_12790.
  Cellodextrin <=> Cellobiose. Cellodextrin + (n-2) H2O <=> (n-2) D-Glucose + Cellobiose (R02887, EC 3.2.1.21). Catalysed by beta-glucosidase: BARVI_04485, BARVI_08480, BARVI_08530, BARVI_10635, BARVI_10640, BARVI_11735, BARVI_12790.
  beta-D-Glucoside <=> D-Glucose. beta-D-Glucoside + H2O <=> D-Glucose + ROH (R03527, EC 3.2.1.21). Catalysed by beta-glucosidase: BARVI_04485, BARVI_08480, BARVI_08530, BARVI_10635, BARVI_10640, BARVI_11735, BARVI_12790.
  D-Glucuronolactone <=> D-Glucarate. D-Glucuronolactone + NAD+ + 2 H2O <=> D-Glucarate + NADH + H+ (R02957, EC 1.2.1.3). Catalysed by aldehyde dehydrogenase (NAD+): BARVI_02455.
  L-Xylulose <=> L-Xylulose 1-phosphate. ATP + L-Xylulose <=> ADP + L-Xylulose 1-phosphate (R01902, EC 2.7.1.5). Catalysed by rhamnulokinase: BARVI_11210.
  Indole-3-acetaldehyde <=> Indole-3-acetate. Indole-3-acetaldehyde + NAD+ + H2O <=> Indole-3-acetate + NADH + H+ (R02678, EC 1.2.1.3). Catalysed by aldehyde dehydrogenase (NAD+): BARVI_02455.
  Nicotinate D-ribonucleotide <=> Nicotinate D-ribonucleoside. Nicotinate D-ribonucleotide + H2O <=> Nicotinate D-ribonucleoside + Orthophosphate (R03346, EC 3.1.3.5). Catalysed by 5'-nucleotidase: BARVI_09655; 5'/3'-nucleotidase: BARVI_09400.
  Nicotinate D-ribonucleoside <=> Nicotinate. Nicotinate D-ribonucleoside + Orthophosphate <=> Nicotinate + alpha-D-Ribose 1-phosphate + H+ (R02295, EC 2.4.2.1). Catalysed by purine-nucleoside phosphorylase: BARVI_04055.
  NAD+ <=> NADP+. ATP + NAD+ <=> ADP + NADP+ (R00104, EC 2.7.1.23). Catalysed by NAD+ kinase: BARVI_09160.
  NAD+ <=> Nicotinamide. NAD+ + Histone N6-acetyl-L-lysine + H2O <=> Nicotinamide + Histone-L-lysine + O-Acetyl-ADP-ribose + H+ (R10633, EC 2.3.1.286). Catalysed by NAD-dependent protein deacetylase/lipoamidase: BARVI_07300.
  NAD+ <=> Nicotinamide. NAD+ + Protein N6-acetyl-L-lysine + H2O <=> Nicotinamide + Protein lysine + O-Acetyl-ADP-ribose + H+ (R10634, EC 2.3.1.286). Catalysed by NAD-dependent protein deacetylase/lipoamidase: BARVI_07300.
  dGDP <=> dGTP. dGTP + Pyruvate <=> dGDP + Phosphoenolpyruvate (R01858, EC 2.7.1.40). Catalysed by pyruvate kinase: BARVI_07180.
  dGDP <=> dGMP. ATP + dGMP <=> ADP + dGDP (R02090, EC 2.7.4.8). Catalysed by guanylate kinase: BARVI_00225.
  dCDP <=> dCMP. ATP + dCMP <=> ADP + dCDP (R01665, EC 2.7.4.25). Catalysed by CMP/dCMP kinase: BARVI_05820.
  1,4-beta-D-Mannan <=> D-Mannose. 1,4-beta-D-Mannan + (n-1) H2O <=> n D-Mannose (R01332, EC 3.2.1.78). Catalysed by mannan endo-1,4-beta-mannosidase: BARVI_08475.
  L-Alanine <=> Pyruvate. L-Alanine + NAD+ + H2O <=> Pyruvate + Ammonia + NADH + H+ (R00396, EC 1.4.1.1). Catalysed by alanine dehydrogenase: BARVI_06630, BARVI_10795.
  L-Alanine <=> D-Alanine (R00401, EC 5.1.1.1). Catalysed by Alr-MurF fusion protein: BARVI_05300.
  Indole <=> L-Tryptophan. L-Serine + Indole <=> L-Tryptophan + H2O (R00674, EC 4.2.1.20). Catalysed by tryptophan synthase beta chain: BARVI_04020.
  O-Phospho-L-serine <=> L-Cysteine. O-Phospho-L-serine + Hydrogen sulfide <=> L-Cysteine + Orthophosphate (R07274, EC 2.5.1.47). Catalysed by cysteine synthase: BARVI_00040.

The pathway described above: Metabolic pathways - Barnesiella viscericola
KEGG pathway bvs01100
